Pathway: Carbon metabolism - Dendronephthya gigantea (soft corals)
KEGG pathway dgt01200
Organism: Dendronephthya gigantea (soft corals) (Eukaryotes > Animals > other Eumetazoa > Cnidarians)
Projected from a reference pathway through KEGG orthologs, so not all of it need apply to this organism.
Class: Pathway map

Carbon metabolism is the most basic aspect of life. This map presents an overall view of central carbon metabolism, where the number of carbons is shown for each compound denoted by a circle, excluding a cofactor (CoA, CoM, THF, or THMPT) that is replaced by an asterisk. The map contains carbon utilization pathways of glycolysis (map00010), pentose phosphate pathway (map00030), and citrate cycle (map00020), and six known carbon fixation pathways (map00710 and map00720) as well as some pathways of methane metabolism (map00680). The six carbon fixation pathways are: (1) reductive pentose phosphate cycle (Calvin cycle) in plants and cyanobacteria that perform oxygenic photosynthesis, (2) reductive citrate cycle in photosynthetic green sulfur bacteria and some chemolithoautotrophs, (3) 3-hydroxypropionate bi-cycle in photosynthetic green nonsulfur bacteria, two variants of 4-hydroxybutyrate pathways in Crenarchaeota called (4) hydroxypropionate-hydroxybutyrate cycle and (5) dicarboxylate-hydroxybutyrate cycle, and (6) reductive acetyl-CoA pathway in methanogenic bacteria.

Pentose phosphate pathway (Pentose phosphate cycle) (module M00004, complete in this genome):
1) beta-D-Glucose 6-phosphate => D-Glucono-1,5-lactone 6-phosphate. beta-D-Glucose 6-phosphate + NADP+ <=> D-Glucono-1,5-lactone 6-phosphate + NADPH + H+ (R02736, EC 1.1.1.363, 1.1.1.49). Catalysed by glucose-6-phosphate 1-dehydrogenase: 114521906; hexose-6-phosphate dehydrogenase: 114518006. Alternatively: beta-D-Glucose 6-phosphate + NAD+ <=> D-Glucono-1,5-lactone 6-phosphate + NADH + H+ (R10907, EC 1.1.1.363). Catalysed by glucose-6-phosphate 1-dehydrogenase: 114521906.
2) D-Glucono-1,5-lactone 6-phosphate => 6-Phospho-D-gluconate. D-Glucono-1,5-lactone 6-phosphate + H2O <=> 6-Phospho-D-gluconate (R02035, EC 3.1.1.31). Catalysed by 6-phosphogluconolactonase: 114516775; hexose-6-phosphate dehydrogenase: 114518006.
3) 6-Phospho-D-gluconate => D-Ribulose 5-phosphate. 6-Phospho-D-gluconate + NADP+ <=> D-Ribulose 5-phosphate + CO2 + NADPH + H+ (R01528, EC 1.1.1.44). Catalysed by 6-phosphogluconate dehydrogenase: 114518112. Alternatively: 6-Phospho-D-gluconate + NAD+ <=> D-Ribulose 5-phosphate + CO2 + NADH + H+ (R10221, EC 1.1.1.343). Catalysed by 6-phosphogluconate dehydrogenase: 114518112.
4) D-Ribulose 5-phosphate <=> D-Xylulose 5-phosphate (R01529, EC 5.1.3.1). Catalysed by ribulose-phosphate 3-epimerase: 114518271.
5) From the product of step 3: D-Ribulose 5-phosphate <=> D-Ribose 5-phosphate. D-Ribose 5-phosphate <=> D-Ribulose 5-phosphate (R01056, EC 5.3.1.6). Catalysed by ribose 5-phosphate isomerase A: 114516243.
6) D-Ribose 5-phosphate + D-Xylulose 5-phosphate <=> Sedoheptulose 7-phosphate + D-Glyceraldehyde 3-phosphate. Sedoheptulose 7-phosphate + D-Glyceraldehyde 3-phosphate <=> D-Ribose 5-phosphate + D-Xylulose 5-phosphate (R01641, EC 2.2.1.1). Catalysed by transketolase: 114530629.
7) Sedoheptulose 7-phosphate + D-Glyceraldehyde 3-phosphate <=> D-Erythrose 4-phosphate + D-Fructose 6-phosphate (R08575, EC 2.2.1.2). Catalysed by transaldolase: 114530914.
8) D-Erythrose 4-phosphate + D-Xylulose 5-phosphate <=> D-Fructose 6-phosphate + D-Glyceraldehyde 3-phosphate. D-Fructose 6-phosphate + D-Glyceraldehyde 3-phosphate <=> D-Erythrose 4-phosphate + D-Xylulose 5-phosphate (R01067, EC 2.2.1.1). Catalysed by transketolase: 114530629.
9) D-Fructose 6-phosphate <=> alpha-D-Glucose 6-phosphate. alpha-D-Glucose 6-phosphate <=> D-Fructose 6-phosphate (R13199, EC 5.3.1.9). Catalysed by glucose-6-phosphate isomerase: 114516546, 114540169.
10) alpha-D-Glucose 6-phosphate <=> beta-D-Glucose 6-phosphate (R02739, EC 5.3.1.9). Catalysed by glucose-6-phosphate isomerase: 114516546, 114540169.

Glycolysis (Embden-Meyerhof pathway), glucose => pyruvate (module M00001, complete in this genome):
1) alpha-D-Glucose => alpha-D-Glucose 6-phosphate. ATP + alpha-D-Glucose <=> ADP + alpha-D-Glucose 6-phosphate (R01786, EC 2.7.1.1). Catalysed by hexokinase: 114516190. Alternatively: alpha-D-Glucose + ADP <=> alpha-D-Glucose 6-phosphate + AMP (R09085, EC 2.7.1.147). Catalysed by ADP-dependent glucokinase: 114515678.
2) alpha-D-Glucose 6-phosphate <=> D-Fructose 6-phosphate. Reaction R13199 (114516546, 114540169), as in step 9 of module M00004.
3) D-Fructose 6-phosphate => D-Fructose 1,6-bisphosphate. ATP + D-Fructose 6-phosphate <=> ADP + D-Fructose 1,6-bisphosphate (R00756, EC 2.7.1.11). Catalysed by 6-phosphofructokinase 1: 114528522.
4) D-Fructose 1,6-bisphosphate <=> Glycerone phosphate + D-Glyceraldehyde 3-phosphate (R01068, EC 4.1.2.13). Catalysed by fructose-bisphosphate aldolase, class I: 114523555.
5) Glycerone phosphate <=> D-Glyceraldehyde 3-phosphate. D-Glyceraldehyde 3-phosphate <=> Glycerone phosphate (R01015, EC 5.3.1.1). Catalysed by triosephosphate isomerase (TIM): 114516038.
6) D-Glyceraldehyde 3-phosphate <=> 3-Phospho-D-glyceroyl phosphate. D-Glyceraldehyde 3-phosphate + Orthophosphate + NAD+ <=> 3-Phospho-D-glyceroyl phosphate + NADH + H+ (R01061, EC 1.2.1.12). Catalysed by glyceraldehyde 3-phosphate dehydrogenase (phosphorylating): 114518298.
7) 3-Phospho-D-glyceroyl phosphate <=> 3-Phospho-D-glycerate. ATP + 3-Phospho-D-glycerate <=> ADP + 3-Phospho-D-glyceroyl phosphate (R01512, EC 2.7.2.3). Catalysed by phosphoglycerate kinase: 114521433.
8) 3-Phospho-D-glycerate <=> 2-Phospho-D-glycerate. 2-Phospho-D-glycerate <=> 3-Phospho-D-glycerate (R01518, EC 5.4.2.12). Catalysed by 2,3-bisphosphoglycerate-independent phosphoglycerate mutase: 114516156.
9) 2-Phospho-D-glycerate <=> Phosphoenolpyruvate. 2-Phospho-D-glycerate <=> Phosphoenolpyruvate + H2O (R00658, EC 4.2.1.11). Catalysed by enolase 1/2/3: 114518279; enolase 4: 114515912, 114544624.
10) Phosphoenolpyruvate => Pyruvate. ATP + Pyruvate <=> ADP + Phosphoenolpyruvate (R00200, EC 2.7.1.40). Catalysed by pyruvate kinase: 114525246.

Citrate cycle (TCA cycle, Krebs cycle) (module M00009, complete in this genome):
1) Acetyl-CoA + Oxaloacetate <=> Citrate. Citrate + CoA <=> Acetyl-CoA + H2O + Oxaloacetate (R00351, EC 2.3.3.1). Catalysed by citrate synthase: 114522120.
2) Citrate => Isocitrate. Citrate <=> cis-Aconitate + H2O (R01325, EC 4.2.1.3). Catalysed by aconitate hydratase: 114519537, 114522825. Then: Isocitrate <=> cis-Aconitate + H2O (R01900, EC 4.2.1.3). Catalysed by aconitate hydratase: 114519537, 114522825. Alternatively: Citrate <=> Isocitrate (R01324, EC 4.2.1.3). Catalysed by aconitate hydratase: 114519537, 114522825.
3) Isocitrate => 2-Oxoglutarate. Isocitrate + NADP+ <=> Oxalosuccinate + NADPH + H+ (R01899, EC 1.1.1.42). Catalysed by isocitrate dehydrogenase: 114518186, 114522630. Then: Oxalosuccinate <=> 2-Oxoglutarate + CO2 (R00268, EC 1.1.1.42). Catalysed by isocitrate dehydrogenase: 114518186, 114522630. Alternatively: Isocitrate + NADP+ <=> 2-Oxoglutarate + CO2 + NADPH + H+ (R00267, EC 1.1.1.42). Catalysed by isocitrate dehydrogenase: 114518186, 114522630. Alternatively: Isocitrate + NAD+ <=> 2-Oxoglutarate + CO2 + NADH + H+ (R00709, EC 1.1.1.41). Catalysed by isocitrate dehydrogenase (NAD+): 114516107, 114522475, 114528098, 114540552.
4) 2-Oxoglutarate + Enzyme N6-(lipoyl)lysine => [Dihydrolipoyllysine-residue succinyltransferase] S-succinyldihydrolipoyllysine. 2-Oxoglutarate + Thiamin diphosphate <=> 3-Carboxy-1-hydroxypropyl-ThPP + CO2 (R00621, EC 1.2.4.2). Catalysed by 2-oxoglutarate dehydrogenase E1 component: 114527667. Then: 3-Carboxy-1-hydroxypropyl-ThPP + Enzyme N6-(lipoyl)lysine <=> [Dihydrolipoyllysine-residue succinyltransferase] S-succinyldihydrolipoyllysine + Thiamin diphosphate (R03316, EC 1.2.4.2). Catalysed by 2-oxoglutarate dehydrogenase E1 component: 114527667. Alternatively: 2-Oxoglutarate + Enzyme N6-(lipoyl)lysine <=> [Dihydrolipoyllysine-residue succinyltransferase] S-succinyldihydrolipoyllysine + CO2 (R01700, EC 1.2.4.2). Catalysed by 2-oxoglutarate dehydrogenase E1 component: 114527667.
5) [Dihydrolipoyllysine-residue succinyltransferase] S-succinyldihydrolipoyllysine => Succinyl-CoA + Enzyme N6-(dihydrolipoyl)lysine. Succinyl-CoA + Enzyme N6-(dihydrolipoyl)lysine <=> CoA + [Dihydrolipoyllysine-residue succinyltransferase] S-succinyldihydrolipoyllysine (R02570, EC 2.3.1.61). Catalysed by 2-oxoglutarate dehydrogenase E2 component (dihydrolipoamide succinyltransferase): 114522169.
6) Enzyme N6-(dihydrolipoyl)lysine => Enzyme N6-(lipoyl)lysine. Enzyme N6-(dihydrolipoyl)lysine + NAD+ <=> Enzyme N6-(lipoyl)lysine + NADH + H+ (R07618, EC 1.8.1.4). Catalysed by dihydrolipoyl dehydrogenase: 114521513.
7) Succinyl-CoA <=> Succinate. GTP + Succinate + CoA <=> GDP + Orthophosphate + Succinyl-CoA (R00432, EC 6.2.1.4). Catalysed by succinyl-CoA synthetase alpha subunit: 114516023; succinyl-CoA synthetase beta subunit: 114521662, 114524475. Alternatively: ITP + Succinate + CoA <=> IDP + Orthophosphate + Succinyl-CoA (R00727, EC 6.2.1.4). Catalysed by succinyl-CoA synthetase alpha subunit: 114516023; succinyl-CoA synthetase beta subunit: 114521662, 114524475.
8) Succinate <=> Fumarate. Quinone + Succinate <=> Hydroquinone + Fumarate (R02164, EC 1.3.5.1). Catalysed by succinate dehydrogenase (ubiquinone) flavoprotein subunit: 114526967; succinate dehydrogenase (ubiquinone) iron-sulfur subunit: 114518424; succinate dehydrogenase (ubiquinone) cytochrome b560 subunit: 114529735; succinate dehydrogenase (ubiquinone) membrane anchor subunit: 114524987.
9) Fumarate <=> (S)-Malate. (S)-Malate <=> Fumarate + H2O (R01082, EC 4.2.1.2). Catalysed by fumarate hydratase, class II: 114532451.
10) (S)-Malate <=> Oxaloacetate. (S)-Malate + NAD+ <=> Oxaloacetate + NADH + H+ (R00342, EC 1.1.1.37). Catalysed by malate dehydrogenase: 114520069; malate dehydrogenase: 114523664.

Glycine cleavage system (module M00621, complete in this genome):
1) Glycine + Lipoylprotein <=> [Protein]-S8-aminomethyldihydrolipoyllysine + CO2 (R03425, EC 1.4.4.2). Catalysed by glycine cleavage system P protein (glycine dehydrogenase): 114526337.
2) [Protein]-S8-aminomethyldihydrolipoyllysine + Tetrahydrofolate <=> Dihydrolipoylprotein + 5,10-Methylenetetrahydrofolate + Ammonia (R04125, EC 2.1.2.10). Catalysed by glycine cleavage system T protein (aminomethyltransferase): 114521752.
3) Dihydrolipoylprotein => Lipoylprotein. Dihydrolipoylprotein + NAD+ <=> Lipoylprotein + NADH + H+ (R03815, EC 1.8.1.4). Catalysed by dihydrolipoyl dehydrogenase: 114521513.
4) From the substrate of step 2: Glycine + Tetrahydrofolate => Ammonia + 5,10-Methylenetetrahydrofolate. Glycine + Tetrahydrofolate + NAD+ <=> 5,10-Methylenetetrahydrofolate + Ammonia + CO2 + NADH + H+ (R01221, EC 1.4.1.27). Catalysed by glycine cleavage system P protein (glycine dehydrogenase): 114526337; dihydrolipoyl dehydrogenase: 114521513; glycine cleavage system T protein (aminomethyltransferase): 114521752; glycine cleavage system H protein: 114517004.

Serine biosynthesis, glycerate-3P => serine (module M00020, complete in this genome):
1) 3-Phospho-D-glycerate => 3-Phosphonooxypyruvate. 3-Phospho-D-glycerate + NAD+ <=> 3-Phosphonooxypyruvate + NADH + H+ (R01513, EC 1.1.1.95). Catalysed by D-3-phosphoglycerate dehydrogenase / 2-oxoglutarate reductase: 114515985.
2) 3-Phosphonooxypyruvate => O-Phospho-L-serine. O-Phospho-L-serine + 2-Oxoglutarate <=> 3-Phosphonooxypyruvate + L-Glutamate (R04173, EC 2.6.1.52). Catalysed by phosphoserine aminotransferase: 114522875.
3) O-Phospho-L-serine => L-Serine. O-Phospho-L-serine + H2O <=> L-Serine + Orthophosphate (R00582, EC 3.1.3.3). Catalysed by phosphoserine phosphatase: 114523693.

Propanoyl-CoA metabolism, propanoyl-CoA => succinyl-CoA (module M00741, complete in this genome):
1) Propanoyl-CoA => (S)-Methylmalonyl-CoA. ATP + Propanoyl-CoA + HCO3- <=> ADP + Orthophosphate + (S)-Methylmalonyl-CoA (R01859, EC 6.4.1.3). Catalysed by propionyl-CoA carboxylase alpha subunit: 114524713; propionyl-CoA carboxylase beta subunit: 114524480.
2) (S)-Methylmalonyl-CoA => (R)-Methylmalonyl-CoA. (R)-Methylmalonyl-CoA <=> (S)-Methylmalonyl-CoA (R02765, EC 5.1.99.1). Catalysed by methylmalonyl-CoA/ethylmalonyl-CoA epimerase: 114522588.
3) (R)-Methylmalonyl-CoA <=> Succinyl-CoA (R00833, EC 5.4.99.2). Catalysed by methylmalonyl-CoA mutase: 114524193, 114541304.

Reductive pentose phosphate cycle (Calvin cycle) (module M00165, partly present):
1) CO2 + D-Ribulose 1,5-bisphosphate => 3-Phospho-D-glycerate. Reaction R00024. No gene is listed for this step.
2) 3-Phospho-D-glycerate <=> 3-Phospho-D-glyceroyl phosphate. Reaction R01512 (114521433), as in step 7 of module M00001.
3) 3-Phospho-D-glyceroyl phosphate <=> D-Glyceraldehyde 3-phosphate. Reaction R01061 (114518298), as in step 6 of module M00001.
4) D-Glyceraldehyde 3-phosphate <=> Glycerone phosphate. Reaction R01015 (114516038), as in step 5 of module M00001.
5) D-Glyceraldehyde 3-phosphate + Glycerone phosphate <=> D-Fructose 1,6-bisphosphate. Reaction R01068 (114523555), as in step 4 of module M00001.
6) D-Fructose 1,6-bisphosphate => D-Fructose 6-phosphate. D-Fructose 1,6-bisphosphate + H2O <=> D-Fructose 6-phosphate + Orthophosphate (R00762, EC 3.1.3.11). Catalysed by fructose-1,6-bisphosphatase I: 114529430, 114541011.
7) D-Fructose 6-phosphate + D-Glyceraldehyde 3-phosphate <=> D-Erythrose 4-phosphate + D-Xylulose 5-phosphate. Reaction R01067 (114530629), as in step 8 of module M00004.
8) D-Erythrose 4-phosphate + Glycerone phosphate => Sedoheptulose 1,7-bisphosphate. Sedoheptulose 1,7-bisphosphate <=> Glycerone phosphate + D-Erythrose 4-phosphate (R01829, EC 4.1.2.13). Catalysed by fructose-bisphosphate aldolase, class I: 114523555.
9) From the product of step 7: D-Erythrose 4-phosphate + D-Fructose 6-phosphate <=> Sedoheptulose 7-phosphate + D-Glyceraldehyde 3-phosphate. Reaction R08575 (114530914), as in step 7 of module M00004.
10) From the product of step 8: Sedoheptulose 1,7-bisphosphate => Sedoheptulose 7-phosphate. Reaction R01845. No gene is listed for this step.
11) Sedoheptulose 7-phosphate + D-Glyceraldehyde 3-phosphate <=> D-Ribose 5-phosphate + D-Xylulose 5-phosphate. Reaction R01641 (114530629), as in step 6 of module M00004.
12) D-Ribose 5-phosphate <=> D-Ribulose 5-phosphate. Reaction R01056 (114516243), as in step 5 of module M00004.
13) From the product of step 11: D-Xylulose 5-phosphate <=> D-Ribulose 5-phosphate. Reaction R01529 (114518271), as in step 4 of module M00004.
14) D-Ribulose 5-phosphate => D-Ribulose 1,5-bisphosphate. Reaction R01523. No gene is listed for this step.

Photorespiration (module M00532, partly present):
1) D-Ribulose 1,5-bisphosphate => 2-Phosphoglycolate + 3-Phospho-D-glycerate. Reaction R03140. No gene is listed for this step.
2) 2-Phosphoglycolate => Glycolate. 2-Phosphoglycolate + H2O <=> Glycolate + Orthophosphate (R01334, EC 3.1.3.18). Catalysed by phosphoglycolate phosphatase: 114528206.
3) Glycolate + Oxygen <=> Glyoxylate + Hydrogen peroxide (R00475, EC 1.1.3.15). Catalysed by (S)-2-hydroxy-acid oxidase: 114515544, 114519483, 114519916, 114519988, 114536445, 114541466, 114542036, 114542523, 114542524, 114542631.
4) Hydrogen peroxide => Oxygen. 2 Hydrogen peroxide <=> Oxygen + 2 H2O (R00009, EC 1.11.1.6). Catalysed by catalase: 114530928.
5) From the product of step 3: Glyoxylate + L-Glutamate => 2-Oxoglutarate + Glycine. Glycine + 2-Oxoglutarate <=> Glyoxylate + L-Glutamate (R00372, EC 2.6.1.44). Catalysed by alanine-glyoxylate transaminase / (R)-3-amino-2-methylpropionate-pyruvate transaminase: 114517030; alanine-glyoxylate transaminase / serine-glyoxylate transaminase / serine-pyruvate transaminase: 114538336, 114541664.
* Alternative to step 5: Glyoxylate => Glycine. L-Alanine + Glyoxylate <=> Pyruvate + Glycine (R00369, EC 2.6.1.44). Catalysed by alanine-glyoxylate transaminase / (R)-3-amino-2-methylpropionate-pyruvate transaminase: 114517030; alanine-glyoxylate transaminase / serine-glyoxylate transaminase / serine-pyruvate transaminase: 114538336, 114541664.
6) Glycine => L-Serine. 5,10-Methylenetetrahydrofolate + Glycine + H2O <=> Tetrahydrofolate + L-Serine (R00945, EC 2.1.2.1). Catalysed by glycine hydroxymethyltransferase: 114519981, 114539432, 114539433.
7) L-Serine + Glyoxylate <=> Hydroxypyruvate + Glycine (R00588, EC 2.6.1.45). Catalysed by alanine-glyoxylate transaminase / serine-glyoxylate transaminase / serine-pyruvate transaminase: 114538336, 114541664.
8) Hydroxypyruvate => D-Glycerate. Reaction R01388 or R01392. No gene is listed for this step.
9) D-Glycerate => 3-Phospho-D-glycerate. Reaction R01514. No gene is listed for this step.
10) From the product of step 7: Glycine => Ammonia. Reaction R01221 (114526337, 114521513, 114521752, 114517004), as in step 4 of module M00621.

Malonate semialdehyde pathway, propanoyl-CoA => acetyl-CoA (module M00013, partly present):
1) Propanoyl-CoA => Propenoyl-CoA. Electron-transferring flavoprotein + Propanoyl-CoA <=> Reduced electron-transferring flavoprotein + Propenoyl-CoA (R04432, EC 1.3.8.1). Catalysed by butyryl-CoA dehydrogenase: 114523525. Alternatively: Propanoyl-CoA + Oxygen <=> Propenoyl-CoA + Hydrogen peroxide (R12356, EC 1.3.3.6). Catalysed by acyl-CoA oxidase: 114518834, 114523597, 114523977, 114528641.
2) Propenoyl-CoA => 3-Hydroxypropionyl-CoA. 3-Hydroxypropionyl-CoA <=> Propenoyl-CoA + H2O (R03045, EC 4.2.1.17). Catalysed by enoyl-CoA hydratase: 114530725.
3) 3-Hydroxypropionyl-CoA => 3-Hydroxypropanoate. 3-Hydroxypropanoate + CoA <=> 3-Hydroxypropionyl-CoA + H2O (R03158, EC 3.1.2.4). Catalysed by 3-hydroxyisobutyryl-CoA hydrolase: 114527799, 114544773.
4) 3-Hydroxypropanoate => 3-Oxopropanoate. Reaction R01608. No gene is listed for this step.
5) 3-Oxopropanoate => Acetyl-CoA. 3-Oxopropanoate + CoA + NAD+ <=> Acetyl-CoA + CO2 + NADH + H+ (R00705, EC 1.2.1.18, 1.2.1.27). Catalysed by malonate-semialdehyde dehydrogenase (acetylating) / methylmalonate-semialdehyde dehydrogenase: 114517527. Alternatively: 3-Oxopropanoate + CoA + NADP+ <=> Acetyl-CoA + CO2 + NADPH + H+ (R00706, EC 1.2.1.18). Catalysed by malonate-semialdehyde dehydrogenase (acetylating) / methylmalonate-semialdehyde dehydrogenase: 114517527.

Further reactions:
* Crotonoyl-CoA <=> (S)-3-Hydroxybutanoyl-CoA. (S)-3-Hydroxybutanoyl-CoA <=> Crotonoyl-CoA + H2O (R03026, EC 4.2.1.17). Catalysed by enoyl-CoA hydratase: 114530725.
* Acetoacetyl-CoA <=> Acetyl-CoA. 2 Acetyl-CoA <=> CoA + Acetoacetyl-CoA (R00238, EC 2.3.1.9). Catalysed by acetyl-CoA C-acetyltransferase: 114533847, 114537534.
* (2S)-Ethylmalonyl-CoA <=> (2R)-Ethylmalonyl-CoA (R09979, EC 5.1.99.1). Catalysed by methylmalonyl-CoA/ethylmalonyl-CoA epimerase: 114522588.
* Pyruvate => Oxaloacetate. ATP + Pyruvate + HCO3- <=> ADP + Orthophosphate + Oxaloacetate (R00344, EC 6.4.1.1). Catalysed by pyruvate carboxylase: 114520322.
* D-Glycerate => 2-Phospho-D-glycerate. D-Glycerate + ATP <=> 2-Phospho-D-glycerate + ADP (R08572, EC 2.7.1.165). Catalysed by glycerate 2-kinase: 114526543.
* Oxaloacetate <=> L-Aspartate. L-Aspartate + 2-Oxoglutarate <=> Oxaloacetate + L-Glutamate (R00355, EC 2.6.1.1). Catalysed by aspartate aminotransferase, cytoplasmic: 114515897, 114516085, 114516086; aspartate aminotransferase, mitochondrial: 114517024, 114542603.
* Pyruvate <=> L-Alanine. L-Alanine + 2-Oxoglutarate <=> Pyruvate + L-Glutamate (R00258, EC 2.6.1.2). Catalysed by alanine transaminase: 114532750.
* Acetate => Acetyl-CoA. ATP + Acetate + CoA <=> AMP + Diphosphate + Acetyl-CoA (R00235, EC 6.2.1.1). Catalysed by acetyl-CoA synthetase: 114528798, 114528799, 114528800, 114532547.
* Glycerone => Glycerone phosphate. ATP + Glycerone <=> ADP + Glycerone phosphate (R01011, EC 2.7.1.29). Catalysed by triose/dihydroxyacetone kinase / FAD-AMP lyase (cyclizing): 114532555.
* (S)-Malate <=> Pyruvate + CO2. (S)-Malate + NADP+ <=> Pyruvate + CO2 + NADPH + H+ (R00216, EC 1.1.1.40). Catalysed by malate dehydrogenase (oxaloacetate-decarboxylating)(NADP+): 114537346.
* O-Acetyl-L-serine + Hydrogen sulfide => L-Cysteine. O-Acetyl-L-serine + Hydrogen sulfide <=> L-Cysteine + Acetate (R00897, EC 2.5.1.47). Catalysed by cysteine synthase: 114525835.
* D-Ribose 5-phosphate <=> 5-Phospho-alpha-D-ribose 1-diphosphate. ATP + D-Ribose 5-phosphate <=> AMP + 5-Phospho-alpha-D-ribose 1-diphosphate (R01049, EC 2.7.6.1). Catalysed by ribose-phosphate pyrophosphokinase: 114524448.
* 2-Oxoglutarate <=> L-Glutamate. L-Glutamate + NADP+ + H2O <=> 2-Oxoglutarate + Ammonia + NADPH + H+ (R00248, EC 1.4.1.3). Catalysed by glutamate dehydrogenase (NAD(P)+): 114530868.
* Pyruvate => Acetyl-CoA. Pyruvate + CoA + NAD+ <=> Acetyl-CoA + CO2 + NADH + H+ (R00209, EC 1.2.1.104). Catalysed by pyruvate dehydrogenase E1 component subunit alpha: 114534551; pyruvate dehydrogenase E1 component subunit beta: 114537583; dihydrolipoyl dehydrogenase: 114521513; pyruvate dehydrogenase E2 component (dihydrolipoyllysine-residue acetyltransferase): 114527488.
* Butanoyl-CoA => Crotonoyl-CoA. Butanoyl-CoA + FAD <=> FADH2 + Crotonoyl-CoA (R01175, EC 1.3.3.6, 1.3.8.1). Catalysed by acyl-CoA oxidase: 114518834, 114523597, 114523977, 114528641; butyryl-CoA dehydrogenase: 114523525.
* 2-Oxoglutarate => Succinyl-CoA. 2-Oxoglutarate + CoA + NAD+ <=> Succinyl-CoA + CO2 + NADH + H+ (R08549, EC 1.2.1.105). Catalysed by 2-oxoglutarate dehydrogenase E1 component: 114527667; dihydrolipoyl dehydrogenase: 114521513; 2-oxoglutarate dehydrogenase E2 component (dihydrolipoamide succinyltransferase): 114522169.
* alpha-D-Glucose 6-phosphate <=> beta-D-Fructose 6-phosphate (R02740, EC 5.3.1.9). Catalysed by glucose-6-phosphate isomerase: 114516546, 114540169.
* L-Serine => Ammonia + Pyruvate. L-Serine <=> Pyruvate + Ammonia (R00220, EC 4.3.1.17, 4.3.1.19). Catalysed by threonine dehydratase: 114527795, 114539438; L-serine/L-threonine ammonia-lyase: 114520351.
* Ammonia => Carbamoyl phosphate. 2 ATP + Ammonia + CO2 + H2O <=> 2 ADP + Orthophosphate + Carbamoyl phosphate (R00149, EC 6.3.4.16). Catalysed by carbamoyl-phosphate synthase (ammonia): 114517513.
* Formaldehyde => Formate. S-Formylglutathione + H2O <=> Formate + Glutathione (R00527, EC 3.1.2.12). Catalysed by S-formylglutathione hydrolase: 114528069.
* Formaldehyde => Formate. S-(Hydroxymethyl)glutathione + NAD+ <=> S-Formylglutathione + NADH + H+ (R06983, EC 1.1.1.284). Catalysed by S-(hydroxymethyl)glutathione dehydrogenase / alcohol dehydrogenase: 114525223.

Modules complete in this genome:
* Serine biosynthesis, glycerate-3P => serine (M00020)
* Citrate cycle, first carbon oxidation, oxaloacetate => 2-oxoglutarate (M00010)
* Citrate cycle, second carbon oxidation, 2-oxoglutarate => oxaloacetate (M00011)
* Glycolysis, core module involving three-carbon compounds (M00002)
* Pentose phosphate pathway (Pentose phosphate cycle) (M00004)
* PRPP biosynthesis, ribose-5P => PRPP (M00005)
* Pentose phosphate pathway, oxidative phase, glucose-6P => ribulose-5P (M00006)
* Glycolysis (Embden-Meyerhof pathway), glucose => pyruvate (M00001)
* Pentose phosphate pathway, non-oxidative phase, fructose-6P => ribose-5P (M00007)
* Citrate cycle (TCA cycle, Krebs cycle) (M00009)
* Propanoyl-CoA metabolism, propanoyl-CoA => succinyl-CoA (M00741)
* Glycine cleavage system (M00621)
* Pyruvate oxidation, pyruvate => acetyl-CoA (M00307)
